Fatty acid biosynthesis in Methylobacterium radiotolerans JCM 2831
Subsystem of KBase model GCF_000019725.1, a genome-scale metabolic model of Methylobacterium radiotolerans JCM 2831. It holds 30 reactions and 35 genes.
The model file names no subsystems; reactions are grouped by the subsystem or pathway that their identifiers have in BiGG, VMH, KEGG or MetaCyc, so a group may be only a fragment of its pathway.

1. biotin-carboxyl-carrier-protein:carbon-dioxide ligase (ADP-forming) (rxn06672_c0), EC 6.3.4.14
   ATP + H2CO3 + Holo-[carboxylase] <-> ADP + Phosphate + H+ + Carboxybiotin-carboxyl-carrier protein  (cytosol)
   Genes: accB and accC

2. Dodecanoyl-[acyl-carrier protein]:malonyl-CoA C-acyltransferase(decarboxylating, oxoacyl- and enoyl-reducing) (rxn05324_c0), EC 1.3.1.9, 2.3.1.86
   NADH + 2 H+ + (2E)-Dodecenoyl-[acp] -> NAD + Dodecanoyl-ACP  (cytosol)
   Genes: fabI and fabI

3. dodecanoyl-[acyl-carrier-protein]:malonyl-[acyl-carrier-protein] C-acyltransferase (decarboxylating) (rxn05345_c0), EC 2.3.1.179, 2.3.1.180, 2.3.1.41
   Dodecanoyl-ACP + Malonyl-acyl-carrierprotein- -> CO2 + 3-oxotetradecanoyl-acp + ACP  (cytosol)
   Genes: (fabF and MRAD2831_RS37945 and MRAD2831_RS51665 and MRAD2831_RS47225) or fabB

4. (3R)-3-Hydroxytetradecanoyl-[acyl-carrier-protein]:NADP+ oxidoreductase (rxn05342_c0), EC 1.1.1.100, 2.3.1.85, 2.3.1.86
   NADP + HMA <-> NADPH + 3-oxotetradecanoyl-acp  (cytosol)
   Genes: fabG and MRAD2831_RS38715 and MRAD2831_RS50955 and MRAD2831_RS47220 and MRAD2831_RS40505 and MRAD2831_RS59155 and MRAD2831_RS41575 and fabG and MRAD2831_RS32335 and MRAD2831_RS41005 and MRAD2831_RS50610 and MRAD2831_RS40680 and MRAD2831_RS60485 and MRAD2831_RS46870 and MRAD2831_RS49625 and MRAD2831_RS51945 and MRAD2831_RS54020

5. [Acyl-carrier-protein] acetyltransferase (rxn05458_c0)
   CoA + H+ + hexadecanoyl-acp <-> Palmitoyl-CoA + ACP  (cytosol)
   Genes: MRAD2831_RS32870 and fabD

6. Malonyl-CoA:[acyl-carrier-protein] S-malonyltransferase (rxn05465_c0), EC 2.3.1.39, 2.3.1.85, 2.3.1.86
   H+ + Malonyl-CoA + ACP <-> CoA + Malonyl-acyl-carrierprotein-  (cytosol)
   Genes: MRAD2831_RS32870 and fabD

7. butyryl-[acyl-carrier protein]:malonyl-[acyl-carrier-protein] C-acyltransferase (decarboxylating) (rxn05346_c0), EC 2.3.1.179, 2.3.1.180, 2.3.1.41
   Butyryl-ACP + Malonyl-acyl-carrierprotein- -> CO2 + 3-Oxohexanoyl-[acp] + ACP  (cytosol)
   Genes: (fabF and MRAD2831_RS37945 and MRAD2831_RS51665 and MRAD2831_RS47225) or fabB

8. (3R)-3-Hydroxyhexanoyl-[acyl-carrier-protein]:NADP+ oxidoreductase (rxn05337_c0), EC 1.1.1.100, 2.3.1.85, 2.3.1.86
   NADP + D-3-Hydroxyhexanoyl-[acp] <-> NADPH + 3-Oxohexanoyl-[acp]  (cytosol)
   Genes: MRAD2831_RS38715 and fabG and MRAD2831_RS50955 and MRAD2831_RS47220 and MRAD2831_RS41005 and MRAD2831_RS46870 and fabG and MRAD2831_RS32335 and MRAD2831_RS59155 and MRAD2831_RS49625 and MRAD2831_RS41575 and MRAD2831_RS40680 and MRAD2831_RS50610 and MRAD2831_RS60485 and MRAD2831_RS51945 and MRAD2831_RS40505 and MRAD2831_RS54020

9. acetyl-CoA:[acyl-carrier-protein] S-acetyltransferase (rxn05349_c0), EC 2.3.1.179, 2.3.1.180, 2.3.1.38
   Acetyl-CoA + ACP <-> CoA + Acetyl-ACP  (cytosol)
   Genes: fabF and MRAD2831_RS37945 and MRAD2831_RS51665 and MRAD2831_RS47225

10. Acyl-[acyl-carrier-protein]:malonyl-[acyl-carrier-protein] C-acyltransferase (decarboxylating) (rxn05347_c0), EC 2.3.1.179, 2.3.1.180, 2.3.1.41
   Malonyl-acyl-carrierprotein- + Acetyl-ACP -> CO2 + Acetoacetyl-ACP + ACP  (cytosol)
   Genes: (fabF and MRAD2831_RS37945 and MRAD2831_RS51665 and MRAD2831_RS47225) or fabB

11. (3R)-3-Hydroxybutanoyl-[acyl-carrier protein]:NADP+ oxidoreductase (rxn05339_c0), EC 1.1.1.100, 2.3.1.85, 2.3.1.86
   NADP + (R)-3-Hydroxybutanoyl-[acyl-carrier protein] <-> NADPH + Acetoacetyl-ACP  (cytosol)
   Genes: fabG and MRAD2831_RS38715 and MRAD2831_RS50955 and MRAD2831_RS47220 and MRAD2831_RS46870 and MRAD2831_RS59155 and MRAD2831_RS41575 and MRAD2831_RS32335 and MRAD2831_RS41005 and MRAD2831_RS49625 and fabG and MRAD2831_RS40680 and MRAD2831_RS50610 and MRAD2831_RS60485 and MRAD2831_RS51945 and MRAD2831_RS40505 and MRAD2831_RS54020

12. fatty-acyl-ACP synthase (n-C14:0ACP), mitochondrial (rxn09436_c0)
   H2O + 2 NADP + CO2 + Myristoyl-ACP + ACP -> 2 NADPH + 2 H+ + Dodecanoyl-ACP + Malonyl-acyl-carrierprotein-  (cytosol)

13. hexanoyl-[acyl-carrier protein]:malonyl-[acyl-carrier-protein] C-acyltransferase (decarboxylating) (rxn05350_c0), EC 2.3.1.179, 2.3.1.180, 2.3.1.41
   H+ + Hexanoyl-ACP + Malonyl-acyl-carrierprotein- -> CO2 + 3-oxooctanoyl-acp + ACP  (cytosol)
   Genes: (fabF and MRAD2831_RS37945 and MRAD2831_RS51665 and MRAD2831_RS47225) or fabB

14. (3R)-3-Hydroxyoctanoyl-[acyl-carrier-protein]:NADP+ oxidoreductase (rxn05341_c0), EC 1.1.1.100, 2.3.1.85, 2.3.1.86
   NADP + (R)-3-Hydroxyoctanoyl-[acyl-carrier protein] <-> NADPH + H+ + 3-oxooctanoyl-acp  (cytosol)
   Genes: MRAD2831_RS38715 and fabG and MRAD2831_RS50955 and MRAD2831_RS47220 and MRAD2831_RS40505 and MRAD2831_RS41005 and MRAD2831_RS41575 and fabG and MRAD2831_RS32335 and MRAD2831_RS59155 and MRAD2831_RS50610 and MRAD2831_RS40680 and MRAD2831_RS60485 and MRAD2831_RS46870 and MRAD2831_RS49625 and MRAD2831_RS51945 and MRAD2831_RS54020

15. Decanoyl-[acyl-carrier protein]:malonyl-[acyl-carrier-protein] C-acyltransferase (decarboxylating) (rxn05348_c0), EC 2.3.1.179, 2.3.1.180, 2.3.1.41
   Decanoyl-ACP + Malonyl-acyl-carrierprotein- -> CO2 + 3-oxododecanoyl-acp + ACP  (cytosol)
   Genes: (fabF and MRAD2831_RS37945 and MRAD2831_RS51665 and MRAD2831_RS47225) or fabB

16. (3R)-3-Hydroxydodecanoyl-[acyl-carrier-protein]:NADP+ oxidoreductase (rxn05340_c0), EC 1.1.1.100, 2.3.1.85, 2.3.1.86
   NADP + D-3-Hydroxydodecanoyl-[acp] <-> NADPH + 3-oxododecanoyl-acp  (cytosol)
   Genes: fabG and MRAD2831_RS38715 and MRAD2831_RS50955 and MRAD2831_RS47220 and MRAD2831_RS46870 and MRAD2831_RS41575 and MRAD2831_RS59155 and fabG and MRAD2831_RS32335 and MRAD2831_RS49625 and MRAD2831_RS41005 and MRAD2831_RS40680 and MRAD2831_RS50610 and MRAD2831_RS60485 and MRAD2831_RS51945 and MRAD2831_RS40505 and MRAD2831_RS54020

17. Tetradecanoyl-[acyl-carrier protein]:malonyl-[acyl-carrier-protein] C-acyltransferase (decarboxylating) (rxn05344_c0), EC 2.3.1.179, 2.3.1.180, 2.3.1.41
   Myristoyl-ACP + Malonyl-acyl-carrierprotein- -> CO2 + 3-oxohexadecanoyl-acp + ACP  (cytosol)
   Genes: (fabF and MRAD2831_RS37945 and MRAD2831_RS51665 and MRAD2831_RS47225) or fabB

18. (3R)-3-Hydroxypalmitoyl-[acyl-carrier-protein]:NADP+ oxidoreductase (rxn05336_c0), EC 1.1.1.100, 2.3.1.85, 2.3.1.86
   NADP + R-3-hydroxypalmitoyl-acyl-carrierprotein- <-> NADPH + 3-oxohexadecanoyl-acp  (cytosol)
   Genes: MRAD2831_RS38715 and fabG and MRAD2831_RS50955 and MRAD2831_RS47220 and MRAD2831_RS40505 and MRAD2831_RS41005 and MRAD2831_RS41575 and fabG and MRAD2831_RS32335 and MRAD2831_RS59155 and MRAD2831_RS50610 and MRAD2831_RS40680 and MRAD2831_RS60485 and MRAD2831_RS46870 and MRAD2831_RS49625 and MRAD2831_RS51945 and MRAD2831_RS54020

19. Octanoyl-[acyl-carrier protein]:malonyl-[acyl-carrier-protein] C-acyltransferase (decarboxylating) (rxn05343_c0), EC 2.3.1.179, 2.3.1.180, 2.3.1.41
   Octanoyl-ACP + Malonyl-acyl-carrierprotein- -> CO2 + 3-oxodecanoyl-acp + ACP  (cytosol)
   Genes: (fabF and MRAD2831_RS37945 and MRAD2831_RS51665 and MRAD2831_RS47225) or fabB

20. (3R)-3-Hydroxydecanoyl-[acyl-carrier-protein]:NADP+ oxidoreductase (rxn05338_c0), EC 1.1.1.100, 2.3.1.85, 2.3.1.86
   NADP + (R)-3-Hydroxydecanoyl-[acyl-carrier protein] <-> NADPH + H+ + 3-oxodecanoyl-acp  (cytosol)
   Genes: MRAD2831_RS38715 and fabG and MRAD2831_RS50955 and MRAD2831_RS47220 and MRAD2831_RS40505 and MRAD2831_RS41005 and MRAD2831_RS59155 and fabG and MRAD2831_RS32335 and MRAD2831_RS41575 and MRAD2831_RS50610 and MRAD2831_RS40680 and MRAD2831_RS60485 and MRAD2831_RS46870 and MRAD2831_RS49625 and MRAD2831_RS51945 and MRAD2831_RS54020

21. Decanoyl-[acyl-carrier protein]:malonyl-CoA C-acyltransferase(decarboxylating, oxoacyl- and enoyl-reducing) (rxn05327_c0), EC 1.3.1.9, 2.3.1.86
   NADH + 2 H+ + (2E)-Decenoyl-[acp] -> NAD + Decanoyl-ACP  (cytosol)
   Genes: fabI and fabI

22. Butyryl-[acyl-carrier protein]:malonyl-CoA C-acyltransferase(decarboxylating, oxoacyl- and enoyl-reducing) (rxn05322_c0), EC 1.3.1.9, 2.3.1.86
   NADH + 2 H+ + But-2-enoyl-[acyl-carrier protein] -> NAD + Butyryl-ACP  (cytosol)
   Genes: fabI and fabI

23. rxn07579 (rxn07579_c0), EC 1.3.1.-, 1.3.1.9
   NADH + H+ + (2E)-Octadecenoyl-[acp] <-> NAD + Stearoyl-[acyl-carrier protein]  (cytosol)
   Genes: fabI and fabI

24. fatty-acid--CoA ligase (hexadecenoate), peroxisomal (rxn09450_c0)
   ATP + CoA + hexadecenoate -> PPi + AMP + Hexadecenoyl-CoA  (cytosol)
   Genes: MRAD2831_RS55375 and MRAD2831_RS36520 and MRAD2831_RS32340 and MRAD2831_RS39280 and MRAD2831_RS34785 and MRAD2831_RS41010 and MRAD2831_RS60700 and MRAD2831_RS46900

25. Octanoyl-[acyl-carrier protein]:malonyl-CoA C-acyltransferase(decarboxylating, oxoacyl- and enoyl-reducing) (rxn05325_c0), EC 1.3.1.9, 2.3.1.86
   NADH + H+ + (2E)-Octenoyl-[acp] -> NAD + Octanoyl-ACP  (cytosol)
   Genes: fabI and fabI

26. Palmitate:CoA ligase (AMP-forming) (rxn00947_c0), EC 6.2.1.3
   ATP + CoA + Palmitate -> PPi + AMP + H+ + Palmitoyl-CoA  (cytosol)
   Genes: MRAD2831_RS55375 and MRAD2831_RS36520 and MRAD2831_RS32340 and MRAD2831_RS39280 and MRAD2831_RS34785 and MRAD2831_RS41010 and MRAD2831_RS60700 and MRAD2831_RS46900

27. Acetyl-CoA:carbon-dioxide ligase (ADP-forming) (rxn00533_c0), EC 6.4.1.2
   ATP + Acetyl-CoA + H2CO3 <-> ADP + Phosphate + H+ + Malonyl-CoA  (cytosol)
   Genes: MRAD2831_RS45630 or MRAD2831_RS45630

28. Hexadecanoyl-[acyl-carrier protein]:malonyl-CoA C-acyltransferase(decarboxylating, oxoacyl- and enoyl-reducing) (rxn05328_c0), EC 1.3.1.9, 2.3.1.86
   NADH + H+ + (2E)-Hexadecenoyl-[acp] -> NAD + hexadecanoyl-acp  (cytosol)
   Genes: fabI and fabI

29. Tetradecanoyl-[acyl-carrier protein]:malonyl-CoA C-acyltransferase(decarboxylating, oxoacyl- and enoyl-reducing) (rxn05323_c0), EC 1.3.1.9, 2.3.1.86
   NADH + 2 H+ + (2E)-Tetradecenoyl-[acp] -> NAD + Myristoyl-ACP  (cytosol)
   Genes: fabI and fabI

30. Hexanoyl-[acyl-carrier protein]:malonyl-CoA C-acyltransferase(decarboxylating, oxoacyl- and enoyl-reducing) (rxn05326_c0), EC 1.3.1.9, 2.3.1.86
   NADH + H+ + (2E)-Hexenoyl-[acp] -> NAD + Hexanoyl-ACP  (cytosol)
   Genes: fabI and fabI